# C5-Branched dibasic acid metabolism - Methanococcus maripaludis X1
KEGG pathway mmd00660
Organism: Methanococcus maripaludis X1 (Prokaryotes > Archaea > Methanobacteriota > Methanococcus)
Genes are placed on KEGG's reference pathway by orthology. The organism may not use every step.
Class: Metabolism > Carbohydrate metabolism

Isoleucine biosynthesis, pyruvate => 2-oxobutanoate (module M00535, complete in this genome):
1. Pyruvate => (R)-2-Methylmalate. Acetyl-CoA + Pyruvate + H2O <=> (R)-2-Methylmalate + CoA (R07399, EC 2.3.3.21). Catalysed by (R)-citramalate synthase: GYY_05920.
2. (R)-2-Methylmalate <=> 2-Methylmaleate. (R)-2-Methylmalate <=> 2-Methylmaleate + H2O (R03896, EC 4.2.1.35). Catalysed by 3-isopropylmalate/(R)-2-methylmalate dehydratase large subunit: GYY_06600; 3-isopropylmalate/(R)-2-methylmalate dehydratase small subunit: GYY_00690.
3. 2-Methylmaleate <=> D-erythro-3-Methylmalate. 2-Methylmaleate + H2O <=> D-erythro-3-Methylmalate (R03898, EC 4.2.1.35). Catalysed by 3-isopropylmalate/(R)-2-methylmalate dehydratase large subunit: GYY_06600; 3-isopropylmalate/(R)-2-methylmalate dehydratase small subunit: GYY_00690.
4. D-erythro-3-Methylmalate <=> 2-Oxobutanoate. 2-Oxobutanoate + CO2 + NADH + H+ <=> D-erythro-3-Methylmalate + NAD+ (R00994, EC 1.1.1.85). Catalysed by 3-isopropylmalate dehydrogenase: GYY_03785.

Further reactions:
- Pyruvate => (S)-2-Acetolactate. (S)-2-Acetolactate + CO2 <=> 2 Pyruvate (R00226, EC 2.2.1.6). Catalysed by acetolactate synthase I/II/III large subunit: GYY_00725, GYY_03210; acetolactate synthase I/III small subunit: ilvH (GYY_03205).
- (S)-2-Acetolactate => (R)-Acetoin. (S)-2-Acetolactate <=> (R)-Acetoin + CO2 (R02948, EC 4.1.1.5). Catalysed by acetolactate decarboxylase: GYY_03405.
- Itaconate <=> Itaconyl-CoA. ATP + Itaconate + CoA <=> ADP + Orthophosphate + Itaconyl-CoA (R02404, EC 6.2.1.5). Catalysed by succinyl-CoA synthetase alpha subunit: GYY_05600; succinyl-CoA synthetase beta subunit: GYY_06350.

Modules complete in this genome:
- Isoleucine biosynthesis, pyruvate => 2-oxobutanoate (M00535)
